Metabolic pathways - Moorella thermoacetica ATCC 39073 (part 2 of 5)
KEGG pathway mta01100
Organism: Moorella thermoacetica ATCC 39073 (Prokaryotes > Bacteria > Clostridia > Neomoorella)
Projected from a reference pathway through KEGG orthologs, so not all of it need apply to this organism.

## Ornithine biosynthesis, glutamate => ornithine (module M00028, complete in this genome)
Step 4: N-Acetyl-L-glutamate 5-semialdehyde <=> N-Acetylornithine. N-Acetylornithine + 2-Oxoglutarate <=> N-Acetyl-L-glutamate 5-semialdehyde + L-Glutamate (R02283, EC 2.6.1.11). Catalysed by acetylornithine/N-succinyldiaminopimelate aminotransferase: Moth_2287.
Step 5: N-Acetylornithine <=> L-Ornithine. N-Acetylornithine + L-Glutamate <=> L-Ornithine + N-Acetyl-L-glutamate (R02282, EC 2.3.1.35). Catalysed by glutamate N-acetyltransferase / amino-acid N-acetyltransferase: Moth_2289.

## Guanine ribonucleotide biosynthesis, IMP => GDP,GTP (module M00050, complete in this genome)
Step 1: IMP <=> Xanthosine 5'-phosphate. IMP + NAD+ + H2O <=> Xanthosine 5'-phosphate + NADH + H+ (R01130, EC 1.1.1.205). Catalysed by IMP dehydrogenase: Moth_1108.
Step 2: Xanthosine 5'-phosphate <=> GMP. ATP + Xanthosine 5'-phosphate + Ammonia <=> AMP + Diphosphate + GMP (R01230, EC 6.3.5.2). Catalysed by GMP synthase (glutamine-hydrolysing): Moth_2105. Alternatively: ATP + Xanthosine 5'-phosphate + L-Glutamine + H2O <=> AMP + Diphosphate + GMP + L-Glutamate (R01231, EC 6.3.5.2). Catalysed by GMP synthase (glutamine-hydrolysing): Moth_2105.
Step 3: GMP <=> GDP. ATP + GMP <=> ADP + GDP (R00332, EC 2.7.4.8). Catalysed by guanylate kinase: Moth_2099.
Step 4: GDP <=> GTP. ATP + GDP <=> ADP + GTP (R00330, EC 2.7.4.6). Catalysed by nucleoside-diphosphate kinase: Moth_0106.

## Pyrimidine ribonucleotide biosynthesis, UMP => UDP/UTP,CDP/CTP (module M00052, complete in this genome)
Step 1: UMP <=> UDP. ATP + UMP <=> ADP + UDP (R00158, EC 2.7.4.22). Catalysed by uridylate kinase: Moth_1034.
Step 2: UDP <=> UTP. ATP + UDP <=> ADP + UTP (R00156, EC 2.7.4.6). Catalysed by nucleoside-diphosphate kinase: Moth_0106.
Step 3: UTP <=> CTP. ATP + UTP + Ammonia <=> ADP + Orthophosphate + CTP (R00571, EC 6.3.4.2). Catalysed by CTP synthase: Moth_2409. Alternatively: ATP + UTP + L-Glutamine + H2O <=> ADP + Orthophosphate + CTP + L-Glutamate (R00573, EC 6.3.4.2). Catalysed by CTP synthase: Moth_2409.
Step 4: CTP <=> CDP. ATP + CDP <=> ADP + CTP (R00570, EC 2.7.4.6). Catalysed by nucleoside-diphosphate kinase: Moth_0106.

## Citrate cycle, first carbon oxidation, oxaloacetate => 2-oxoglutarate (module M00010, complete in this genome)
Step 1: Oxaloacetate + Acetyl-CoA <=> Citrate. Citrate + CoA <=> Acetyl-CoA + H2O + Oxaloacetate (R00351, EC 2.3.3.5). Catalysed by 2-methylcitrate synthase: Moth_1122.
Step 2: Citrate <=> Isocitrate. Citrate <=> cis-Aconitate + H2O (R01325, EC 4.2.1.3). Catalysed by aconitate hydratase A / 2-methylisocitrate dehydratase: Moth_1882. Then: Isocitrate <=> cis-Aconitate + H2O (R01900, EC 4.2.1.3). Catalysed by aconitate hydratase A / 2-methylisocitrate dehydratase: Moth_1882. Alternatively: Citrate <=> Isocitrate (R01324, EC 4.2.1.3). Catalysed by aconitate hydratase A / 2-methylisocitrate dehydratase: Moth_1882.
Step 3: Isocitrate <=> 2-Oxoglutarate. Isocitrate + NAD+ <=> 2-Oxoglutarate + CO2 + NADH + H+ (R00709, EC 1.1.1.41). Catalysed by isocitrate dehydrogenase (NAD+): Moth_0993.

## Pentose phosphate pathway, non-oxidative phase, fructose-6P => ribose-5P (module M00007, complete in this genome)
Step 1: D-Fructose 6-phosphate + D-Glyceraldehyde 3-phosphate <=> D-Erythrose 4-phosphate + D-Xylulose 5-phosphate (R01067, EC 2.2.1.1). Catalysed by transketolase: Moth_0236, Moth_0237.
Step 2: D-Erythrose 4-phosphate + D-Fructose 6-phosphate <=> Sedoheptulose 7-phosphate + D-Glyceraldehyde 3-phosphate. Sedoheptulose 7-phosphate + D-Glyceraldehyde 3-phosphate <=> D-Erythrose 4-phosphate + D-Fructose 6-phosphate (R08575, EC 2.2.1.2). Catalysed by transaldolase: Moth_2403.
Step 3: Sedoheptulose 7-phosphate + D-Glyceraldehyde 3-phosphate <=> D-Ribose 5-phosphate + D-Xylulose 5-phosphate (R01641, EC 2.2.1.1). Catalysed by transketolase: Moth_0236, Moth_0237.
Step 4: D-Xylulose 5-phosphate <=> D-Ribulose 5-phosphate. D-Ribulose 5-phosphate <=> D-Xylulose 5-phosphate (R01529, EC 5.1.3.1). Catalysed by ribulose-phosphate 3-epimerase: Moth_0914.
Step 5: D-Ribulose 5-phosphate <=> D-Ribose 5-phosphate. D-Ribose 5-phosphate <=> D-Ribulose 5-phosphate (R01056, EC 5.3.1.6). Catalysed by ribose 5-phosphate isomerase B: Moth_2392.

## Coenzyme A biosynthesis, pantothenate => CoA (module M00120, complete in this genome)
Step 1: Pantothenate <=> D-4'-Phosphopantothenate. ATP + Pantothenate <=> ADP + D-4'-Phosphopantothenate (R03018, EC 2.7.1.33). Catalysed by type III pantothenate kinase: Moth_0146.
Step 2: D-4'-Phosphopantothenate <=> (R)-4'-Phosphopantothenoyl-L-cysteine. CTP + D-4'-Phosphopantothenate + L-Cysteine <=> CMP + Diphosphate + (R)-4'-Phosphopantothenoyl-L-cysteine (R04231, EC 6.3.2.5). Catalysed by phosphopantothenoylcysteine decarboxylase / phosphopantothenate---cysteine ligase: Moth_0893.
Step 3: (R)-4'-Phosphopantothenoyl-L-cysteine <=> Pantetheine 4'-phosphate. (R)-4'-Phosphopantothenoyl-L-cysteine <=> Pantetheine 4'-phosphate + CO2 (R03269, EC 4.1.1.36). Catalysed by phosphopantothenoylcysteine decarboxylase / phosphopantothenate---cysteine ligase: Moth_0893.
Step 4: Pantetheine 4'-phosphate <=> Dephospho-CoA. ATP + Pantetheine 4'-phosphate <=> Diphosphate + Dephospho-CoA (R03035, EC 2.7.7.3). Catalysed by pantetheine-phosphate adenylyltransferase: Moth_1871.
Step 5: Dephospho-CoA <=> CoA. ATP + Dephospho-CoA <=> ADP + CoA (R00130, EC 2.7.1.24). Catalysed by dephospho-CoA kinase: Moth_1838.

## Adenine ribonucleotide biosynthesis, IMP => ADP,ATP (module M00049, complete in this genome)
Step 1: IMP <=> N6-(1,2-Dicarboxyethyl)-AMP. GTP + IMP + L-Aspartate <=> GDP + Orthophosphate + N6-(1,2-Dicarboxyethyl)-AMP (R01135, EC 6.3.4.4). Catalysed by adenylosuccinate synthase: Moth_2309.
Step 2: N6-(1,2-Dicarboxyethyl)-AMP <=> AMP. N6-(1,2-Dicarboxyethyl)-AMP <=> Fumarate + AMP (R01083, EC 4.3.2.2). Catalysed by adenylosuccinate lyase: Moth_2052.
Step 3: AMP <=> ADP. ATP + AMP <=> 2 ADP (R00127, EC 2.7.4.3). Catalysed by adenylate kinase: Moth_2439.
Step 4: ADP <=> ATP. ATP + NDP <=> ADP + Nucleoside triphosphate (R00331, EC 2.7.4.6). Catalysed by nucleoside-diphosphate kinase: Moth_0106.

## Polyamine biosynthesis, arginine => agmatine => putrescine => spermidine (module M00133, complete in this genome)
Step 1: L-Arginine <=> Agmatine. L-Arginine <=> Agmatine + CO2 (R00566, EC 4.1.1.19). Catalysed by arginine decarboxylase: Moth_2265.
Step 2: Agmatine <=> Putrescine. Agmatine + H2O <=> Putrescine + Urea (R01157, EC 3.5.3.11). Catalysed by agmatinase: Moth_1815.
Step 3: New starting compound: S-Adenosyl-L-methionine <=> S-Adenosylmethioninamine. S-Adenosyl-L-methionine + H+ <=> S-Adenosylmethioninamine + CO2 (R00178, EC 4.1.1.50). Catalysed by S-adenosylmethionine decarboxylase: Moth_1282.
Step 4: S-Adenosylmethioninamine + Putrescine <=> Spermidine. S-Adenosylmethioninamine + Putrescine <=> 5'-Methylthioadenosine + Spermidine (R01920, EC 2.5.1.16). Catalysed by spermidine synthase: Moth_1816.

## Glycine cleavage system (module M00621, complete in this genome)
Step 1: Glycine + Lipoylprotein <=> [Protein]-S8-aminomethyldihydrolipoyllysine + CO2 (R03425, EC 1.4.4.2). Catalysed by glycine cleavage system P protein (glycine dehydrogenase) subunit 1: Moth_1943; glycine cleavage system P protein (glycine dehydrogenase) subunit 2: Moth_1942.
Step 2: [Protein]-S8-aminomethyldihydrolipoyllysine + Tetrahydrofolate <=> Dihydrolipoylprotein + 5,10-Methylenetetrahydrofolate + Ammonia (R04125, EC 2.1.2.10). Catalysed by glycine cleavage system T protein (aminomethyltransferase): Moth_1945.
Step 3: Dihydrolipoylprotein <=> Lipoylprotein. Dihydrolipoylprotein + NAD+ <=> Lipoylprotein + NADH + H+ (R03815, EC 1.8.1.4). Catalysed by dihydrolipoyl dehydrogenase: Moth_1763.
Step 4: From the substrate of step 2: Glycine + Tetrahydrofolate <=> Ammonia + 5,10-Methylenetetrahydrofolate. Glycine + Tetrahydrofolate + NAD+ <=> 5,10-Methylenetetrahydrofolate + Ammonia + CO2 + NADH + H+ (R01221, EC 1.4.1.27). Catalysed by glycine cleavage system P protein (glycine dehydrogenase) subunit 1: Moth_1943; glycine cleavage system P protein (glycine dehydrogenase) subunit 2: Moth_1942; dihydrolipoyl dehydrogenase: Moth_1763; glycine cleavage system T protein (aminomethyltransferase): Moth_1945; glycine cleavage system H protein: Moth_0438, Moth_1944, Moth_2218.

## Leucine biosynthesis, 2-oxoisovalerate => 2-oxoisocaproate (module M00432, complete in this genome)
Step 1: 3-Methyl-2-oxobutanoic acid + Acetyl-CoA <=> alpha-Isopropylmalate. alpha-Isopropylmalate + CoA <=> Acetyl-CoA + 3-Methyl-2-oxobutanoic acid + H2O (R01213, EC 2.3.3.13). Catalysed by 2-isopropylmalate synthase: Moth_2251, Moth_2255.
Step 2: alpha-Isopropylmalate => (2R,3S)-3-Isopropylmalate. alpha-Isopropylmalate <=> 2-Isopropylmaleate + H2O (R03968, EC 4.2.1.33). Catalysed by 3-isopropylmalate/(R)-2-methylmalate dehydratase large subunit: Moth_2254; 3-isopropylmalate/(R)-2-methylmalate dehydratase small subunit: Moth_2253. Then: (2R,3S)-3-Isopropylmalate <=> 2-Isopropylmaleate + H2O (R04001, EC 4.2.1.33). Catalysed by 3-isopropylmalate/(R)-2-methylmalate dehydratase large subunit: Moth_2254; 3-isopropylmalate/(R)-2-methylmalate dehydratase small subunit: Moth_2253.
Step 3: (2R,3S)-3-Isopropylmalate <=> 4-Methyl-2-oxopentanoate. (2R,3S)-3-Isopropylmalate + NAD+ <=> (2S)-2-Isopropyl-3-oxosuccinate + NADH + H+ (R04426, EC 1.1.1.85). Catalysed by 3-isopropylmalate dehydrogenase: Moth_2252. Then: 4-Methyl-2-oxopentanoate + CO2 <=> (2S)-2-Isopropyl-3-oxosuccinate (R01652). Non-enzymatic.

## Pyruvate oxidation, pyruvate => acetyl-CoA (module M00307, complete in this genome)
Step 1: Pyruvate + Thiamin diphosphate => 2-(alpha-Hydroxyethyl)thiamine diphosphate. Pyruvate + Thiamin diphosphate <=> 2-(alpha-Hydroxyethyl)thiamine diphosphate + CO2 (R00014, EC 2.2.1.6). Catalysed by acetolactate synthase I/II/III large subunit: Moth_2256, Moth_2258; acetolactate synthase I/III small subunit: Moth_2257.
Step 2: 2-(alpha-Hydroxyethyl)thiamine diphosphate + Enzyme N6-(lipoyl)lysine => [Dihydrolipoyllysine-residue acetyltransferase] S-acetyldihydrolipoyllysine + Thiamin diphosphate. Reaction R03270. No gene is listed for this step.
Step 3: [Dihydrolipoyllysine-residue acetyltransferase] S-acetyldihydrolipoyllysine => Acetyl-CoA + Enzyme N6-(dihydrolipoyl)lysine. Reaction R02569. No gene is listed for this step.
Alternative to steps 1-3: Pyruvate <=> Acetyl-CoA. Pyruvate + CoA + NAD+ <=> Acetyl-CoA + CO2 + NADH + H+ (R00209, EC 1.2.1.104). Catalysed by dihydrolipoyl dehydrogenase: Moth_1763. Alternatively: 2 Reduced ferredoxin + Acetyl-CoA + CO2 + 2 H+ <=> 2 Oxidized ferredoxin + Pyruvate + CoA (R01196, EC 1.2.7.1, 1.2.7.11). Catalysed by pyruvate ferredoxin oxidoreductase alpha subunit: Moth_0378, Moth_1922; pyruvate ferredoxin oxidoreductase beta subunit: Moth_0379, Moth_1921; pyruvate ferredoxin oxidoreductase delta subunit: Moth_0377, Moth_1923; pyruvate ferredoxin oxidoreductase gamma subunit: Moth_0376, Moth_1924; 2-oxoglutarate/2-oxoacid ferredoxin oxidoreductase subunit alpha: Moth_0033, Moth_1984; 2-oxoglutarate/2-oxoacid ferredoxin oxidoreductase subunit beta: Moth_0034, Moth_1985; pyruvate-ferredoxin/flavodoxin oxidoreductase: Moth_0064. Alternatively: Pyruvate + CoA + Oxidized flavodoxin <=> Acetyl-CoA + CO2 + Reduced flavodoxin (R10866, EC 1.2.8.1). Catalysed by pyruvate-ferredoxin/flavodoxin oxidoreductase: Moth_0064.
Step 4: Enzyme N6-(dihydrolipoyl)lysine <=> Enzyme N6-(lipoyl)lysine. Enzyme N6-(dihydrolipoyl)lysine + NAD+ <=> Enzyme N6-(lipoyl)lysine + NADH + H+ (R07618, EC 1.8.1.4). Catalysed by dihydrolipoyl dehydrogenase: Moth_1763.

## Thiamine salvage pathway, HMP/HET => TMP (module M00899, complete in this genome)
Step 1: 5-(2-Hydroxyethyl)-4-methylthiazole <=> 4-Methyl-5-(2-phosphooxyethyl)thiazole. ATP + 5-(2-Hydroxyethyl)-4-methylthiazole <=> ADP + 4-Methyl-5-(2-phosphooxyethyl)thiazole (R04448, EC 2.7.1.50). Catalysed by hydroxyethylthiazole kinase: Moth_2017.
Step 2: New starting compound: 4-Amino-5-hydroxymethyl-2-methylpyrimidine <=> 4-Amino-2-methyl-5-(phosphooxymethyl)pyrimidine. ATP + 4-Amino-5-hydroxymethyl-2-methylpyrimidine <=> ADP + 4-Amino-2-methyl-5-(phosphooxymethyl)pyrimidine (R03471, EC 2.7.1.49). Catalysed by hydroxymethylpyrimidine/phosphomethylpyrimidine kinase: Moth_0867.
Step 3: 4-Amino-2-methyl-5-(phosphooxymethyl)pyrimidine <=> 4-Amino-5-hydroxymethyl-2-methylpyrimidine diphosphate. ATP + 4-Amino-2-methyl-5-(phosphooxymethyl)pyrimidine <=> ADP + 4-Amino-5-hydroxymethyl-2-methylpyrimidine diphosphate (R04509, EC 2.7.4.7). Catalysed by hydroxymethylpyrimidine/phosphomethylpyrimidine kinase: Moth_0867.
Step 4: 4-Amino-5-hydroxymethyl-2-methylpyrimidine diphosphate + 4-Methyl-5-(2-phosphooxyethyl)thiazole <=> Thiamin monophosphate. 4-Amino-5-hydroxymethyl-2-methylpyrimidine diphosphate + 4-Methyl-5-(2-phosphooxyethyl)thiazole <=> Diphosphate + Thiamin monophosphate (R03223, EC 2.5.1.3). Catalysed by thiamine-phosphate pyrophosphorylase: Moth_0547, Moth_2162.

## C10-C20 isoprenoid biosynthesis, bacteria (module M00364, complete in this genome)
Step 1: Dimethylallyl diphosphate + Isopentenyl diphosphate <=> Geranyl diphosphate. Dimethylallyl diphosphate + Isopentenyl diphosphate <=> Diphosphate + Geranyl diphosphate (R01658, EC 2.5.1.1). Catalysed by geranylgeranyl diphosphate synthase, type II: Moth_1513.
Step 2: Geranyl diphosphate + Isopentenyl diphosphate <=> trans,trans-Farnesyl diphosphate. Geranyl diphosphate + Isopentenyl diphosphate <=> Diphosphate + trans,trans-Farnesyl diphosphate (R02003, EC 2.5.1.10). Catalysed by geranylgeranyl diphosphate synthase, type II: Moth_1513.
Step 3: trans,trans-Farnesyl diphosphate + Isopentenyl diphosphate <=> Geranylgeranyl diphosphate. trans,trans-Farnesyl diphosphate + Isopentenyl diphosphate <=> Diphosphate + Geranylgeranyl diphosphate (R02061, EC 2.5.1.29). Catalysed by geranylgeranyl diphosphate synthase, type II: Moth_1513.

## Proline biosynthesis, glutamate => proline (module M00015, complete in this genome)
Step 1: L-Glutamate <=> L-Glutamyl 5-phosphate. ATP + L-Glutamate <=> ADP + L-Glutamyl 5-phosphate (R00239, EC 2.7.2.11). Catalysed by glutamate 5-kinase: Moth_0562.
Step 2: L-Glutamyl 5-phosphate <=> L-Glutamate 5-semialdehyde. L-Glutamate 5-semialdehyde + Orthophosphate + NADP+ <=> L-Glutamyl 5-phosphate + NADPH + H+ (R03313, EC 1.2.1.41). Catalysed by glutamate-5-semialdehyde dehydrogenase: Moth_0563.
Step 3: L-Glutamate 5-semialdehyde <=> (S)-1-Pyrroline-5-carboxylate. L-Glutamate 5-semialdehyde <=> (S)-1-Pyrroline-5-carboxylate + H2O (R03314). Non-enzymatic.
Step 4: (S)-1-Pyrroline-5-carboxylate <=> L-Proline. L-Proline + NADP+ <=> (S)-1-Pyrroline-5-carboxylate + NADPH + H+ (R01251, EC 1.5.1.2). Catalysed by pyrroline-5-carboxylate reductase: Moth_0860.

## Arginine biosynthesis, ornithine => arginine (module M00844, complete in this genome)
Step 1: Carbamoyl phosphate + L-Ornithine <=> L-Citrulline. Carbamoyl phosphate + L-Ornithine <=> Orthophosphate + L-Citrulline (R01398, EC 2.1.3.3). Catalysed by ornithine carbamoyltransferase: Moth_2286.
Step 2: L-Citrulline + L-Aspartate <=> N-(L-Arginino)succinate. ATP + L-Citrulline + L-Aspartate <=> AMP + Diphosphate + N-(L-Arginino)succinate (R01954, EC 6.3.4.5). Catalysed by argininosuccinate synthase: Moth_2285.
Step 3: N-(L-Arginino)succinate <=> L-Arginine + Fumarate. N-(L-Arginino)succinate <=> Fumarate + L-Arginine (R01086, EC 4.3.2.1). Catalysed by argininosuccinate lyase: Moth_2284.

## Heme biosynthesis, archaea, siroheme => heme (module M00847, complete in this genome)
Step 1: Siroheme <=> 12,18-Didecarboxysiroheme. Siroheme <=> 12,18-Didecarboxysiroheme + 2 CO2 (R12000, EC 4.1.1.111). Catalysed by siroheme decarboxylase: Moth_2197, Moth_2198.
Step 2: 12,18-Didecarboxysiroheme <=> Fe-coproporphyrin III (R12001). Catalysed by Fe-coproporphyrin III synthase: Moth_1247.
Step 3: Fe-coproporphyrin III <=> Heme. Fe-coproporphyrin III + 2 S-Adenosyl-L-methionine <=> Heme + 2 CO2 + 2 5'-Deoxyadenosine + 2 L-Methionine (R12002, EC 1.3.98.6). Catalysed by AdoMet-dependent heme synthase: Moth_1245.

## GDP-Man biosynthesis, Fru-6P => GDP-Man (module M01000, complete in this genome)
Step 1: D-Fructose 6-phosphate <=> D-Mannose 6-phosphate. D-Mannose 6-phosphate <=> D-Fructose 6-phosphate (R00772, EC 5.3.1.8). Catalysed by glucose/mannose-6-phosphate isomerase: Moth_0610.
Step 2: D-Mannose 6-phosphate <=> D-Mannose 1-phosphate (R01818, EC 5.4.2.8). Catalysed by mannose-1-phosphate guanylyltransferase / phosphomannomutase: Moth_1925.
Step 3: D-Mannose 1-phosphate <=> GDP-mannose. GTP + D-Mannose 1-phosphate <=> Diphosphate + GDP-mannose (R00885, EC 2.7.7.13). Catalysed by mannose-1-phosphate guanylyltransferase / phosphomannomutase: Moth_1925.

## Cysteine biosynthesis, serine => cysteine (module M00021, complete in this genome)
Step 1: L-Serine <=> O-Acetyl-L-serine. L-Serine + Acetyl-CoA <=> O-Acetyl-L-serine + CoA (R00586, EC 2.3.1.30). Catalysed by serine O-acetyltransferase: Moth_2485.
Step 2: O-Acetyl-L-serine + Hydrogen sulfide <=> L-Cysteine. O-Acetyl-L-serine + Hydrogen sulfide <=> L-Cysteine + Acetate (R00897, EC 2.5.1.47). Catalysed by cysteine synthase: Moth_1706, Moth_1971.

## Phosphate acetyltransferase-acetate kinase pathway, acetyl-CoA => acetate (module M00579, complete in this genome)
Step 1: Acetyl-CoA <=> Acetyl phosphate. Acetyl-CoA + Orthophosphate <=> CoA + Acetyl phosphate (R00230, EC 2.3.1.8). Catalysed by putative phosphotransacetylase: Moth_0864, Moth_1181.
Step 2: Acetyl phosphate <=> Acetate. ATP + Acetate <=> ADP + Acetyl phosphate (R00315, EC 2.7.2.1). Catalysed by acetate kinase: Moth_0940.

## Pentose phosphate pathway (Pentose phosphate cycle) (module M00004, partly present)
Step 1: beta-D-Glucose 6-phosphate <=> D-Glucono-1,5-lactone 6-phosphate. beta-D-Glucose 6-phosphate + NADP+ <=> D-Glucono-1,5-lactone 6-phosphate + NADPH + H+ (R02736, EC 1.1.1.363, 1.1.1.49). Catalysed by glucose-6-phosphate 1-dehydrogenase: Moth_2302. Alternatively: beta-D-Glucose 6-phosphate + NAD+ <=> D-Glucono-1,5-lactone 6-phosphate + NADH + H+ (R10907, EC 1.1.1.363). Catalysed by glucose-6-phosphate 1-dehydrogenase: Moth_2302.
Step 2: D-Glucono-1,5-lactone 6-phosphate <=> 6-Phospho-D-gluconate. Reaction R02035. No gene is listed for this step.
Step 3: 6-Phospho-D-gluconate <=> D-Ribulose 5-phosphate. 6-Phospho-D-gluconate + NADP+ <=> D-Ribulose 5-phosphate + CO2 + NADPH + H+ (R01528, EC 1.1.1.44). Catalysed by 6-phosphogluconate dehydrogenase: Moth_1283. Alternatively: 6-Phospho-D-gluconate + NAD+ <=> D-Ribulose 5-phosphate + CO2 + NADH + H+ (R10221, EC 1.1.1.343). Catalysed by 6-phosphogluconate dehydrogenase: Moth_1283.
Step 4: D-Ribulose 5-phosphate <=> D-Xylulose 5-phosphate. Reaction R01529 (Moth_0914), as in step 4 of module M00007.
Step 5: From the product of step 3: D-Ribulose 5-phosphate <=> D-Ribose 5-phosphate. Reaction R01056 (Moth_2392), as in step 5 of module M00007.
Step 6: D-Ribose 5-phosphate + D-Xylulose 5-phosphate <=> Sedoheptulose 7-phosphate + D-Glyceraldehyde 3-phosphate. Reaction R01641 (Moth_0236, Moth_0237), as in step 3 of module M00007.
Step 7: Sedoheptulose 7-phosphate + D-Glyceraldehyde 3-phosphate <=> D-Erythrose 4-phosphate + D-Fructose 6-phosphate. Reaction R08575 (Moth_2403), as in step 2 of module M00007.
Step 8: D-Erythrose 4-phosphate + D-Xylulose 5-phosphate <=> D-Fructose 6-phosphate + D-Glyceraldehyde 3-phosphate. Reaction R01067 (Moth_0236, Moth_0237), as in step 1 of module M00007.
Step 9: D-Fructose 6-phosphate <=> alpha-D-Glucose 6-phosphate. Reaction R13199 (Moth_0508, Moth_0610), as in step 2 of module M00001.
Step 10: alpha-D-Glucose 6-phosphate <=> beta-D-Glucose 6-phosphate (R02739, EC 5.3.1.9). Catalysed by glucose-6-phosphate isomerase, archaeal: Moth_0508; glucose/mannose-6-phosphate isomerase: Moth_0610.

## Cobalamin biosynthesis, anaerobic, uroporphyrinogen III => sirohydrochlorin => cobyrinate a,c-diamide (module M00924, partly present)
Step 1: Uroporphyrinogen III <=> Precorrin 2. 2 S-Adenosyl-L-methionine + Uroporphyrinogen III <=> 2 S-Adenosyl-L-homocysteine + Precorrin 2 (R03194, EC 2.1.1.107). Catalysed by uroporphyrinogen III methyltransferase / synthase: Moth_1248.
Step 2: Precorrin 2 <=> Sirohydrochlorin. Precorrin 2 + NAD+ <=> Sirohydrochlorin + NADH + H+ (R03947, EC 1.3.1.76). Catalysed by precorrin-2 dehydrogenase: Moth_1251.
Step 3: Sirohydrochlorin <=> Cobalt-sirohydrochlorin. Reaction R05807. No gene is listed for this step.
Step 4: Cobalt-sirohydrochlorin <=> Cobalt-factor III. Cobalt-sirohydrochlorin + S-Adenosyl-L-methionine <=> Cobalt-factor III + S-Adenosyl-L-homocysteine (R05808, EC 2.1.1.151). Catalysed by precorrin-2/cobalt-factor-2 C20-methyltransferase: Moth_1091.
Step 5: Cobalt-factor III <=> Cobalt-precorrin 4. S-Adenosyl-L-methionine + Cobalt-factor III + Reduced acceptor <=> S-Adenosyl-L-homocysteine + Cobalt-precorrin 4 + Acceptor (R11580, EC 2.1.1.272). Catalysed by precorrin-3B C17-methyltransferase / cobalt-factor III methyltransferase: Moth_1094.
Step 6: Cobalt-precorrin 4 <=> Cobalt-precorrin 5A. Cobalt-precorrin 4 + S-Adenosyl-L-methionine <=> Cobalt-precorrin 5A + S-Adenosyl-L-homocysteine (R05810, EC 2.1.1.271). Catalysed by precorrin-4/cobalt-precorrin-4 C11-methyltransferase: Moth_1092.
Step 7: Cobalt-precorrin 5A <=> Cobalt-precorrin 5B. Cobalt-precorrin 5A + H2O <=> Cobalt-precorrin 5B + Acetaldehyde (R07772, EC 3.7.1.12). Catalysed by cobalt-precorrin 5A hydrolase: Moth_1093.
Step 8: Cobalt-precorrin 5B <=> Cobalt-precorrin 6. Cobalt-precorrin 5B + S-Adenosyl-L-methionine <=> Cobalt-precorrin 6 + S-Adenosyl-L-homocysteine (R07773, EC 2.1.1.195). Catalysed by cobalt-precorrin-5B (C1)-methyltransferase: Moth_1088.
Step 9: Cobalt-precorrin 6 <=> Cobalt-dihydro-precorrin 6. Cobalt-precorrin 6 + NADH + H+ <=> Cobalt-dihydro-precorrin 6 + NAD+ (R05812, EC 1.3.1.106). Catalysed by precorrin-6A/cobalt-precorrin-6A reductase: Moth_1095, Moth_1223.
Step 10: Cobalt-dihydro-precorrin 6 <=> Cobalt-precorrin 7. Reaction R07774. No gene is listed for this step.
Step 11: Cobalt-precorrin 7 <=> Cobalt-precorrin 8. Cobalt-precorrin 7 + S-Adenosyl-L-methionine <=> Cobalt-precorrin 8 + S-Adenosyl-L-homocysteine (R07775, EC 2.1.1.289). Catalysed by cobalt-precorrin-7 (C5)-methyltransferase: Moth_1089.
Step 12: Cobalt-precorrin 8 <=> Cobyrinate (R05814, EC 5.4.99.60). Catalysed by precorrin-8X/cobalt-precorrin-8 methylmutase: Moth_1097.
Step 13: Cobyrinate <=> Cob(II)yrinate a,c diamide. Cobyrinate + 2 L-Glutamine + 2 ATP + 2 H2O <=> Cob(II)yrinate a,c diamide + 2 L-Glutamate + 2 ADP + 2 Orthophosphate (R05815, EC 6.3.5.11). Catalysed by cobyrinic acid a,c-diamide synthase: Moth_1100, Moth_1628.

## De novo purine biosynthesis, PRPP + glutamine => IMP (module M00048, partly present)
Step 1: 5-Phospho-alpha-D-ribose 1-diphosphate + L-Glutamine <=> 5-Phosphoribosylamine. 5-Phosphoribosylamine + Diphosphate + L-Glutamate <=> L-Glutamine + 5-Phospho-alpha-D-ribose 1-diphosphate + H2O (R01072, EC 2.4.2.14). Catalysed by amidophosphoribosyltransferase: Moth_2047.
Step 2: 5-Phosphoribosylamine <=> 5'-Phosphoribosylglycinamide. ATP + 5-Phosphoribosylamine + Glycine <=> ADP + Orthophosphate + 5'-Phosphoribosylglycinamide (R04144, EC 6.3.4.13). Catalysed by phosphoribosylamine---glycine ligase: Moth_2043.
Step 3: 5'-Phosphoribosylglycinamide <=> 5'-Phosphoribosyl-N-formylglycinamide. 10-Formyltetrahydrofolate + 5'-Phosphoribosylglycinamide <=> Tetrahydrofolate + 5'-Phosphoribosyl-N-formylglycinamide (R04325, EC 2.1.2.2). Catalysed by phosphoribosylglycinamide formyltransferase 1: Moth_2045.
Step 4: 5'-Phosphoribosyl-N-formylglycinamide <=> 2-(Formamido)-N1-(5'-phosphoribosyl)acetamidine. ATP + 5'-Phosphoribosyl-N-formylglycinamide + L-Glutamine + H2O <=> ADP + Orthophosphate + 2-(Formamido)-N1-(5'-phosphoribosyl)acetamidine + L-Glutamate (R04463, EC 6.3.5.3). Catalysed by phosphoribosylformylglycinamidine synthase subunit PurS: Moth_2050; phosphoribosylformylglycinamidine synthase subunit PurQ / glutaminase: Moth_2049; phosphoribosylformylglycinamidine synthase subunit PurL: Moth_2048.
Step 5: 2-(Formamido)-N1-(5'-phosphoribosyl)acetamidine <=> Aminoimidazole ribotide. ATP + 2-(Formamido)-N1-(5'-phosphoribosyl)acetamidine <=> ADP + Orthophosphate + Aminoimidazole ribotide (R04208, EC 6.3.3.1). Catalysed by phosphoribosylformylglycinamidine cyclo-ligase: Moth_2046.
Step 6: Aminoimidazole ribotide <=> 5-Carboxyamino-1-(5-phospho-D-ribosyl)imidazole. Reaction R07404. No gene is listed for this step.
Step 7: 5-Carboxyamino-1-(5-phospho-D-ribosyl)imidazole <=> 1-(5-Phospho-D-ribosyl)-5-amino-4-imidazolecarboxylate (R07405, EC 5.4.99.18). Catalysed by 5-(carboxyamino)imidazole ribonucleotide mutase: Moth_2053.
Step 8: 1-(5-Phospho-D-ribosyl)-5-amino-4-imidazolecarboxylate <=> 1-(5'-Phosphoribosyl)-5-amino-4-(N-succinocarboxamide)-imidazole. ATP + 1-(5-Phospho-D-ribosyl)-5-amino-4-imidazolecarboxylate + L-Aspartate <=> ADP + Orthophosphate + 1-(5'-Phosphoribosyl)-5-amino-4-(N-succinocarboxamide)-imidazole (R04591, EC 6.3.2.6). Catalysed by phosphoribosylaminoimidazole-succinocarboxamide synthase: Moth_2051.
Step 9: 1-(5'-Phosphoribosyl)-5-amino-4-(N-succinocarboxamide)-imidazole <=> 1-(5'-Phosphoribosyl)-5-amino-4-imidazolecarboxamide. 1-(5'-Phosphoribosyl)-5-amino-4-(N-succinocarboxamide)-imidazole <=> Fumarate + 1-(5'-Phosphoribosyl)-5-amino-4-imidazolecarboxamide (R04559, EC 4.3.2.2). Catalysed by adenylosuccinate lyase: Moth_2052.
Step 10: 1-(5'-Phosphoribosyl)-5-amino-4-imidazolecarboxamide <=> 1-(5'-Phosphoribosyl)-5-formamido-4-imidazolecarboxamide. 10-Formyltetrahydrofolate + 1-(5'-Phosphoribosyl)-5-amino-4-imidazolecarboxamide <=> Tetrahydrofolate + 1-(5'-Phosphoribosyl)-5-formamido-4-imidazolecarboxamide (R04560, EC 2.1.2.3). Catalysed by phosphoribosylaminoimidazolecarboxamide formyltransferase / IMP cyclohydrolase: Moth_2044.
Step 11: 1-(5'-Phosphoribosyl)-5-formamido-4-imidazolecarboxamide <=> IMP. IMP + H2O <=> 1-(5'-Phosphoribosyl)-5-formamido-4-imidazolecarboxamide (R01127, EC 3.5.4.10). Catalysed by phosphoribosylaminoimidazolecarboxamide formyltransferase / IMP cyclohydrolase: Moth_2044.

## Tetrahydrofolate biosynthesis, GTP => THF (module M00126, partly present)
Step 1: GTP <=> Formamidopyrimidine nucleoside triphosphate. GTP + H2O <=> Formamidopyrimidine nucleoside triphosphate (R00428, EC 3.5.4.16). Catalysed by GTP cyclohydrolase IA: Moth_0408.
Step 2: Formamidopyrimidine nucleoside triphosphate <=> 2,5-Diaminopyrimidine nucleoside triphosphate. Formamidopyrimidine nucleoside triphosphate + H2O <=> 2,5-Diaminopyrimidine nucleoside triphosphate + Formate (R05046, EC 3.5.4.16). Catalysed by GTP cyclohydrolase IA: Moth_0408.
Step 3: 2,5-Diaminopyrimidine nucleoside triphosphate <=> 2,5-Diamino-6-(5'-triphosphoryl-3',4'-trihydroxy-2'-oxopentyl)-amino-4-oxopyrimidine (R05048, EC 3.5.4.16). Catalysed by GTP cyclohydrolase IA: Moth_0408.
Step 4: 2,5-Diamino-6-(5'-triphosphoryl-3',4'-trihydroxy-2'-oxopentyl)-amino-4-oxopyrimidine <=> 7,8-Dihydroneopterin 3'-triphosphate. 7,8-Dihydroneopterin 3'-triphosphate + H2O <=> 2,5-Diamino-6-(5'-triphosphoryl-3',4'-trihydroxy-2'-oxopentyl)-amino-4-oxopyrimidine (R04639, EC 3.5.4.16). Catalysed by GTP cyclohydrolase IA: Moth_0408.
Step 5: 7,8-Dihydroneopterin 3'-triphosphate <=> Dihydroneopterin phosphate. Reaction R04638. No gene is listed for this step.
Step 6: Dihydroneopterin phosphate <=> 7,8-Dihydroneopterin. Reaction R04621. No gene is listed for this step.
Step 7: 7,8-Dihydroneopterin <=> 6-(Hydroxymethyl)-7,8-dihydropterin. 7,8-Dihydroneopterin <=> Glycolaldehyde + 6-(Hydroxymethyl)-7,8-dihydropterin (R03504, EC 4.1.2.25). Catalysed by 7,8-dihydroneopterin aldolase/epimerase/oxygenase: Moth_0407.
Step 8: 6-(Hydroxymethyl)-7,8-dihydropterin <=> 6-Hydroxymethyl-7,8-dihydropterin diphosphate. ATP + 6-(Hydroxymethyl)-7,8-dihydropterin <=> AMP + 6-Hydroxymethyl-7,8-dihydropterin diphosphate (R03503, EC 2.7.6.3). Catalysed by 2-amino-4-hydroxy-6-hydroxymethyldihydropteridine diphosphokinase: Moth_0139.
Step 9: From the product of step 7: 6-(Hydroxymethyl)-7,8-dihydropterin <=> Dihydropteroate. 6-(Hydroxymethyl)-7,8-dihydropterin + 4-Aminobenzoate <=> Dihydropteroate + H2O (R03066, EC 2.5.1.15). Catalysed by dihydropteroate synthase: Moth_0110.
Step 10: From the product of step 8: 6-Hydroxymethyl-7,8-dihydropterin diphosphate <=> Dihydropteroate. 6-Hydroxymethyl-7,8-dihydropterin diphosphate + 4-Aminobenzoate <=> Diphosphate + Dihydropteroate (R03067, EC 2.5.1.15). Catalysed by dihydropteroate synthase: Moth_0110.
Step 11: Dihydropteroate <=> Dihydrofolate. ATP + Dihydropteroate + L-Glutamate <=> ADP + Orthophosphate + Dihydrofolate (R02237, EC 6.3.2.12, 6.3.2.17). Catalysed by dihydrofolate synthase / folylpolyglutamate synthase: Moth_0533.
Step 12: Dihydrofolate <=> Tetrahydrofolate. Reaction R00936 or R00939. No gene is listed for this step.

## Citrate cycle (TCA cycle, Krebs cycle) (module M00009, partly present)
Step 1: Acetyl-CoA + Oxaloacetate <=> Citrate. Reaction R00351 (Moth_1122), as in step 1 of module M00010.
Step 2: Citrate <=> Isocitrate. Reaction R01325 (Moth_1882), as in step 2 of module M00010. Then: Reaction R01900 (Moth_1882), as in step 2 of module M00010. Alternatively: Reaction R01324 (Moth_1882), as in step 2 of module M00010.
Step 3: Isocitrate <=> 2-Oxoglutarate. Reaction R00709 (Moth_0993), as in step 3 of module M00010.
Step 4: 2-Oxoglutarate + Enzyme N6-(lipoyl)lysine => [Dihydrolipoyllysine-residue succinyltransferase] S-succinyldihydrolipoyllysine. Reaction R00621 then R03316 or R01700. No gene is listed for this step.
Step 5: [Dihydrolipoyllysine-residue succinyltransferase] S-succinyldihydrolipoyllysine => Succinyl-CoA + Enzyme N6-(dihydrolipoyl)lysine. Reaction R02570. No gene is listed for this step.
Step 6: Enzyme N6-(dihydrolipoyl)lysine <=> Enzyme N6-(lipoyl)lysine. Reaction R07618 (Moth_1763), as in step 4 of module M00307.
Alternative to steps 4-5: 2-Oxoglutarate <=> Succinyl-CoA. 2 Reduced ferredoxin + Succinyl-CoA + CO2 + 2 H+ <=> 2 Oxidized ferredoxin + 2-Oxoglutarate + CoA (R01197, EC 1.2.7.11, 1.2.7.3). Catalysed by 2-oxoglutarate/2-oxoacid ferredoxin oxidoreductase subunit alpha: Moth_0033, Moth_1984; 2-oxoglutarate/2-oxoacid ferredoxin oxidoreductase subunit beta: Moth_0034, Moth_1985; 2-oxoglutarate ferredoxin oxidoreductase subunit delta: Moth_0036; 2-oxoglutarate ferredoxin oxidoreductase subunit gamma: Moth_1986.
Step 7: Succinyl-CoA <=> Succinate. ATP + Succinate + CoA <=> ADP + Orthophosphate + Succinyl-CoA (R00405, EC 6.2.1.5). Catalysed by succinyl-CoA synthetase alpha subunit: Moth_0399; succinyl-CoA synthetase beta subunit: Moth_0397.
Step 8: Succinate <=> Fumarate. Reaction R02164. No gene is listed for this step.
Step 9: Fumarate <=> (S)-Malate. (S)-Malate <=> Fumarate + H2O (R01082, EC 4.2.1.2). Catalysed by fumarate hydratase subunit alpha: Moth_2283; fumarate hydratase subunit beta: Moth_2282.
Step 10: (S)-Malate <=> Oxaloacetate. Reaction R00342 or R00361. No gene is listed for this step.

## Cobalamin biosynthesis, cobyrinate a,c-diamide => cobalamin (module M00122, partly present)
Step 1: Cob(II)yrinate a,c diamide <=> Adenosyl cobyrinate a,c diamide. 2 ATP + 2 Cob(II)yrinate a,c diamide + [Reduced NADPH---hemoprotein reductase] <=> 2 Triphosphate + 2 Adenosyl cobyrinate a,c diamide + [Oxidized NADPH---hemoprotein reductase] (R12184, EC 2.5.1.17). Catalysed by cob(I)alamin adenosyltransferase: Moth_1351.
Step 2: Adenosyl cobyrinate a,c diamide <=> Adenosyl cobyrinate hexaamide. Adenosyl cobyrinate a,c diamide + 4 L-Glutamine + 4 ATP + 4 H2O <=> Adenosyl cobyrinate hexaamide + 4 L-Glutamate + 4 Orthophosphate + 4 ADP (R05225, EC 6.3.5.10). Catalysed by adenosylcobyric acid synthase: Moth_1098.
Step 3: Adenosyl cobyrinate hexaamide <=> Adenosyl cobinamide. ATP + Adenosyl cobyrinate hexaamide + (R)-1-Aminopropan-2-ol <=> ADP + Orthophosphate + Adenosyl cobinamide (R07302, EC 6.3.1.10). Catalysed by adenosylcobinamide-phosphate synthase: Moth_1099.
Step 4: Adenosyl cobinamide <=> Adenosyl cobinamide phosphate. Adenosyl cobinamide + ATP <=> Adenosyl cobinamide phosphate + ADP (R05221, EC 2.7.1.156). Catalysed by adenosylcobinamide kinase / adenosylcobinamide-phosphate guanylyltransferase: Moth_1087. Alternatively: Adenosyl cobinamide + GTP <=> Adenosyl cobinamide phosphate + GDP (R06558, EC 2.7.1.156). Catalysed by adenosylcobinamide kinase / adenosylcobinamide-phosphate guanylyltransferase: Moth_1087.
Alternative to steps 3-4: Adenosyl cobyrinate hexaamide <=> Adenosyl cobinamide phosphate. Adenosyl cobyrinate hexaamide + D-1-Aminopropan-2-ol O-phosphate + ATP <=> Adenosyl cobinamide phosphate + ADP + Orthophosphate (R06529, EC 6.3.1.10). Catalysed by adenosylcobinamide-phosphate synthase: Moth_1099.
Step 5: Adenosyl cobinamide phosphate <=> Adenosine-GDP-cobinamide. Adenosyl cobinamide phosphate + GTP <=> Adenosine-GDP-cobinamide + Diphosphate (R05222, EC 2.7.7.62). Catalysed by adenosylcobinamide kinase / adenosylcobinamide-phosphate guanylyltransferase: Moth_1087.
Step 6: New starting compound: Dimethylbenzimidazole <=> N1-(5-Phospho-alpha-D-ribosyl)-5,6-dimethylbenzimidazole. Nicotinate D-ribonucleotide + Dimethylbenzimidazole <=> Nicotinate + N1-(5-Phospho-alpha-D-ribosyl)-5,6-dimethylbenzimidazole + H+ (R04148, EC 2.4.2.21). Catalysed by nicotinate-nucleotide--dimethylbenzimidazole phosphoribosyltransferase: Moth_1101, Moth_1721.
Step 7: N1-(5-Phospho-alpha-D-ribosyl)-5,6-dimethylbenzimidazole <=> alpha-Ribazole. Reaction R04594. No gene is listed for this step.
Step 8: Adenosine-GDP-cobinamide + alpha-Ribazole <=> Cobamide coenzyme. Cobamide coenzyme + GMP <=> Adenosine-GDP-cobinamide + alpha-Ribazole (R05223, EC 2.7.8.26). Catalysed by adenosylcobinamide-GDP ribazoletransferase: Moth_1102.

## Riboflavin biosynthesis, plants and bacteria, GTP => riboflavin/FMN/FAD (module M00125, partly present)
Step 1: GTP <=> 2,5-Diamino-6-(5-phospho-D-ribosylamino)pyrimidin-4(3H)-one. GTP + 4 H2O <=> Formate + 2,5-Diamino-6-(5-phospho-D-ribosylamino)pyrimidin-4(3H)-one + 2 Orthophosphate (R00425, EC 3.5.4.25). Catalysed by 3,4-dihydroxy 2-butanone 4-phosphate synthase / GTP cyclohydrolase II: Moth_0917.
